Glycosphingolipid biosynthesis-lacto and neolacto series in Homo sapiens
Subsystem of blankName (saracardoso/Metabolic_Models), a genome-scale metabolic model of Homo sapiens. It holds 40 reactions and 25 genes.

1. MAR00859, EC 2.4.1.206
   LacCer pool + UDP-N-acetylglucosamine -> H+ + lc3Cer + UDP  (cytosol)
   Genes: B3GNT5

2. MAR00860, EC 2.4.1.86
   lc3Cer + UDP-galactose -> H+ + lc4Cer + UDP  (cytosol)
   Genes: B3GALT2 or B3GALT1 or B3GALT5 Closed in the default model.

3. MAR00864, EC 2.4.1.69
   GDP-L-fucose + lc4Cer -> GDP + H+ + IV2Fuc-Lc4Cer  (cytosol)
   Genes: FUT1 or FUT2 Closed in the default model.

4. MAR00867, EC 2.4.1.40
   IV2Fuc-Lc4Cer + UDP-N-acetyl-D-galactosamine -> H+ + type I A glycolipid + UDP  (cytosol)
   Genes: ABO Closed in the default model.

5. MAR00870, EC 2.4.1.65
   GDP-L-fucose + type I A glycolipid -> fucacgalfucgalacglcgalgluside heparan sulfate + GDP + H+  (cytosol)
   Genes: FUT5 or FUT6 or FUT3 Closed in the default model.

6. MAR00868, EC 2.4.1.37
   IV2Fuc-Lc4Cer + UDP-galactose -> H+ + type I B glycolipid + UDP  (cytosol)
   Genes: ABO Closed in the default model.

7. MAR00865, EC 2.4.1.87
   lc4Cer + UDP-galactose -> G00038 + H+ + UDP  (cytosol)
   Genes: GBGT1 Closed in the default model.

8. MAR00866, EC 2.4.1.69
   G00038 + GDP-L-fucose -> GDP + H+ + type I B glycolipid  (cytosol)
   Genes: FUT1 or FUT2 Closed in the default model.

9. MAR00875, EC 2.4.1.-
   lc3Cer + UDP-galactose -> H+ + paragloboside + UDP  (cytosol)
   Genes: B4GALT1 or B4GALT2 or B4GALT4 or B4GALT3

10. MAR00876, EC 2.4.99.10
   CMP-N-acetylneuraminate + paragloboside -> CMP + H+ + sialyl-3-paragloboside  (cytosol)
   Genes: ST3GAL6

11. MAR00877, EC 2.4.99.8
   CMP-N-acetylneuraminate + sialyl-3-paragloboside -> 3,8-LD1 + CMP + H+  (cytosol)
   Genes: ST8SIA1

12. MAR00878, EC 2.4.1.152, 2.4.1.-
   GDP-L-fucose + sialyl-3-paragloboside -> GDP + H+ + IV3NeuAc,III3Fuc-nLc4Cer  (cytosol)
   Genes: FUT9 or FUT7 or FUT4 Closed in the default model.

13. MAR00883, EC 2.4.1.69
   GDP-L-fucose + paragloboside -> GDP + H+ + IV2Fuc-nLc4Cer  (cytosol)
   Genes: FUT1 or FUT2 Closed in the default model.

14. MAR00884, EC 2.4.1.40
   IV2Fuc-nLc4Cer + UDP-N-acetyl-D-galactosamine -> H+ + type II A antigen + UDP  (cytosol)
   Genes: ABO Closed in the default model.

15. MAR00885, EC 2.4.1.-
   type II A antigen + UDP-galactose -> G00057 + H+ + UDP  (cytosol) Closed in the default model.

16. MAR00886, EC 2.4.1.69
   G00057 + GDP-L-fucose -> GDP + H+ + type III H glycolipid  (cytosol)
   Genes: FUT1 or FUT2 Closed in the default model.

17. MAR00887, EC 2.4.1.40
   type III H glycolipid + UDP-N-acetyl-D-galactosamine -> H+ + type III A glycolipid + UDP  (cytosol)
   Genes: ABO Closed in the default model.

18. MAR00889, EC 2.4.1.149, 2.4.1.-
   paragloboside + UDP-N-acetylglucosamine -> H+ + nLc5Cer + UDP  (cytosol)
   Genes: B3GNT2 or B4GAT1 or B3GNT4 or B3GNT3 Closed in the default model.

19. MAR00890, EC 2.4.1.-
   nLc5Cer + UDP-galactose -> H+ + nLc6Cer + UDP  (cytosol)
   Genes: B4GALT1 or B4GALT2 or B4GALT4 or B4GALT3 Closed in the default model.

20. MAR00891, EC 2.4.1.149, 2.4.1.-
   nLc6Cer + UDP-N-acetylglucosamine -> H+ + nLc7Cer + UDP  (cytosol)
   Genes: B3GNT2 or B4GAT1 or B3GNT4 or B3GNT3 Closed in the default model.

21. MAR00892, EC 2.4.1.-
   nLc7Cer + UDP-galactose -> H+ + nLc8Cer + UDP  (cytosol)
   Genes: B3GNT3 Closed in the default model.

22. MAR00893, EC 2.4.1.152, 2.4.1.65, 2.4.1.-
   GDP-L-fucose + nLc8Cer -> G00084 + GDP + H+  (cytosol)
   Genes: FUT5 or FUT6 or FUT3 or FUT9 or FUT4 Closed in the default model.

23. MAR00894, EC 2.4.1.152, 2.4.1.65, 2.4.1.-
   G00084 + GDP-L-fucose -> G00085 + GDP + H+  (cytosol)
   Genes: FUT5 or FUT6 or FUT3 or FUT9 or FUT4 Closed in the default model.

24. MAR00895, EC 2.4.1.152, 2.4.1.65, 2.4.1.-
   G00085 + GDP-L-fucose -> G00086 + GDP + H+  (cytosol)
   Genes: FUT5 or FUT6 or FUT3 or FUT9 or FUT4 Closed in the default model.

25. MAR00898, EC 2.4.1.69
   GDP-L-fucose + nLc6Cer -> GDP + H+ + VI2Fuc-nLc6  (cytosol)
   Genes: FUT1 or FUT2 Closed in the default model.

26. MAR00899, EC 2.4.1.152, 2.4.1.65, 2.4.1.-
   GDP-L-fucose + VI2Fuc-nLc6 -> G00081 + GDP + H+  (cytosol)
   Genes: FUT5 or FUT6 or FUT3 or FUT9 or FUT4 Closed in the default model.

27. MAR00900, EC 2.4.1.152, 2.4.1.65, 2.4.1.-
   G00081 + GDP-L-fucose -> G00082 + GDP + H+  (cytosol)
   Genes: FUT5 or FUT6 or FUT3 or FUT9 or FUT4 Closed in the default model.

28. MAR00901, EC 2.4.1.37
   UDP-galactose + VI2Fuc-nLc6 -> G00083 + H+ + UDP  (cytosol)
   Genes: ABO Closed in the default model.

29. MAR00902, EC 2.4.1.40
   UDP-N-acetyl-D-galactosamine + VI2Fuc-nLc6 -> G00072 + H+ + UDP  (cytosol)
   Genes: ABO Closed in the default model.

30. MAR00903, EC 2.4.1.-
   G00072 + UDP-galactose -> G00073 + H+ + UDP  (cytosol) Closed in the default model.

31. MAR00904, EC 2.4.1.69
   G00073 + GDP-L-fucose -> G00074 + GDP + H+  (cytosol)
   Genes: FUT1 or FUT2 Closed in the default model.

32. MAR00905, EC 2.4.1.40
   G00074 + UDP-N-acetyl-D-galactosamine -> H+ + type IIIAb + UDP  (cytosol)
   Genes: ABO Closed in the default model.

33. MAR00906, EC 2.4.1.150
   nLc6Cer + UDP-N-acetylglucosamine -> G00077 + H+ + UDP  (cytosol)
   Genes: GCNT2 Closed in the default model.

34. MAR00907, EC 2.4.1.-
   G00077 + UDP-galactose -> H+ + iso-nLc8Cer + UDP  (cytosol) Closed in the default model.

35. MAR00908, EC 2.4.1.69
   GDP-L-fucose + iso-nLc8Cer -> GDP + H+ + monofucosyllactoisooctaosylceramide  (cytosol)
   Genes: FUT1 or FUT2 Closed in the default model.

36. MAR00909, EC 2.4.1.69
   GDP-L-fucose + monofucosyllactoisooctaosylceramide -> G00079 + GDP + H+  (cytosol)
   Genes: FUT1 or FUT2 Closed in the default model.

37. MAR00910, EC 2.4.99.10
   CMP-N-acetylneuraminate + nLc6Cer -> CMP + H+ + VI3NeuAc-nLc6Cer  (cytosol)
   Genes: ST3GAL6 Closed in the default model.

38. MAR00911, EC 2.4.1.152, 2.4.1.65, 2.4.1.-
   GDP-L-fucose + nLc6Cer -> GDP + H+ + III3Fuc-nLc6Cer  (cytosol)
   Genes: FUT5 or FUT6 or FUT3 or FUT9 or FUT4 Closed in the default model.

39. MAR00873, EC 2.4.1.65
   G00040 + GDP + H+ -> GDP-L-fucose + type I B glycolipid  (cytosol)
   Genes: FUT5 or FUT6 or FUT3 Closed in the default model.

40. MAR00912, EC 2.4.1.23
   sphingosine + UDP-galactose <-> H+ + psychosine + UDP  (cytosol)